813.94 (emmamglass/PATHGENN): genome-scale metabolic model of Chlamydia trachomatis
File 813.94.sbml in the GitHub repository emmamglass/PATHGENN.

The model has 523 reactions, 605 metabolites and 266 genes. Metabolites by compartment: cytosol 576, extracellular 29.
The model file names no subsystems; reactions are grouped by the subsystem or pathway that their identifiers have in BiGG, VMH, KEGG or MetaCyc, so a group may be only a fragment of its pathway.

Subsystems (reactions, genes):
- Exchange and demand reactions: 63, 0
- Purine metabolism: 48, 26
- Fatty acid biosynthesis: 38, 9
- Pyrimidine metabolism: 37, 20
- Reactions with no subsystem: 28, 35
- Transport: 24, 0
- Glycolysis / Gluconeogenesis: 18, 15
- Phenylalanine, tyrosine and tryptophan biosynthesis: 13, 12
- Porphyrin and chlorophyll metabolism: 13, 14
- Lipopolysaccharide biosynthesis: 11, 11
- Pentose phosphate pathway: 10, 9
- Terpenoid backbone biosynthesis: 10, 8
- Ubiquinone and other terpenoid-quinone biosynthesis: 10, 6
- One carbon pool by folate: 10, 5
- Riboflavin metabolism: 9, 7
- Folate biosynthesis: 9, 5
- Glycerophospholipid metabolism: 8, 14
- Glycine, serine and threonine metabolism: 7, 10
- Nicotinate and nicotinamide metabolism: 7, 4
- Citrate cycle (TCA cycle): 7, 12
- Amino sugar and nucleotide sugar metabolism: 7, 6
- Fructose and mannose metabolism: 6, 7
- Cysteine and methionine metabolism: 6, 4
- Lysine biosynthesis: 6, 6
- Valine, leucine and isoleucine degradation: 6, 3
- Fatty acid elongation: 6, 1
- Arginine and proline metabolism: 5, 6
- Peptidoglycan biosynthesis: 5, 4
- Alanine, aspartate and glutamate metabolism: 4, 3
- Selenocompound metabolism: 4, 7
- Phenylalanine metabolism: 4, 4
- Aminobenzoate degradation: 4, 6
- Thiamine metabolism: 4, 3
- Chlorocyclohexane and chlorobenzene degradation: 4, 1
- Galactose metabolism: 4, 1
- Starch and sucrose metabolism: 3, 4
- Methane metabolism: 3, 3
- Pyruvate metabolism: 3, 4
- Biotin metabolism: 3, 3
- Chloroalkane and chloroalkene degradation: 3, 1
- Lipoic acid metabolism: 3, 3
- Monoterpenoid biosynthesis: 3, 1
- Pantothenate and CoA biosynthesis: 3, 3
- Tryptophan metabolism: 2, 4
- Glutathione metabolism: 2, 2
- Aminoacyl-tRNA biosynthesis: 2, 3
- Carbon fixation in photosynthetic organisms: 2, 2
- D-Glutamine and D-glutamate metabolism: 2, 2
- Vitamin B6 metabolism: 2, 1
- Sulfur metabolism: 2, 2
- Drug metabolism - other enzymes: 2, 2
- Phenylpropanoid biosynthesis: 2, 1
- Toluene degradation: 2, 1
- Glyoxylate and dicarboxylate metabolism: 1, 2
- superpathway of (Kdo)2-lipid A biosynthesis: 1, 1
- C5-Branched dibasic acid metabolism: 1, 2
- Styrene degradation: 1, 2
- pyruvate fermentation to acetate and lactate I: 1, 4
- superpathway of cytosolic glycolysis (plants), pyruvate dehydrogenase and TCA cycle: 1, 4
- Kdo transfer to lipid IVA III (Chlamydia): 1, 1
- Limonene and pinene degradation: 1, 1
- Pentose and glucuronate interconversions: 1, 1
- glycerol degradation V: 1, 1
- Histidine metabolism: 1, 1
- Biosynthesis of ansamycins: 1, 1
- Sphingolipid metabolism: 1, 1
- Steroid hormone biosynthesis: 1, 1
- Ether lipid metabolism: 1, 2
- Valine, leucine and isoleucine biosynthesis: 1, 1
- Benzoate degradation: 1, 1
- Fatty Acid Degradation: 1, 1
- Biosynthesis of unsaturated fatty acids: 1, 1
- cyanate degradation: 1, 1
- molybdenum cofactor biosynthesis: 1, 1
- Glycerolipid metabolism: 1, 1
- iron reduction and absorption: 1, 0
- C4 photosynthetic carbon assimilation cycle, NAD-ME type: 1, 0

Biomass reaction Biomass Reaction: 0.4 Protein biosynthesis + 0.15 RNA transcription + 0.05 DNA replication + 0.05 Lipid + 0.2 Cofactor Pool + 20 H2O + 20 ATP => Biomass + 20 ADP + 20 Phosphate